One subsystem of 169435.91 (emmamglass/ProbioticsAndWomensHealth), a genome-scale metabolic model of Anaerotruncus colihominis: 3 reactions and 2 genes.
The model file names no subsystems; reactions are grouped by the subsystem or pathway that their identifiers have in BiGG, VMH, KEGG or MetaCyc, so a group may be only a fragment of its pathway.
Gene identifiers with a prefix, such as bpw:WESB_2104, appear to be sequence matches in KEGG and can belong to other species.

1. 2-phenyl-1,3-propanediol monocarbamate:NAD+ oxidoreductase, EC 1.1.1.1
   2-Phenyl-1,3-propanediol monocarbamate + NAD <=> 3-Carbamoyl-2-phenylpropionaldehyde + NADH + H+  (cytosol)
   Genes: bpw:WESB_2104 or bfr:BF1290

2. 4-hydroxy-5-phenyltetrahydro-1,3-oxazin-2-one:NAD+ oxidoreductase, EC 1.1.1.1
   4-Hydroxy-5-phenyltetrahydro-1,3-oxazin-2-one + NAD => 5-Phenyl-1,3-oxazinane-2,4-dione + NADH + H+  (cytosol)
   Genes: bpw:WESB_2104 or bfr:BF1290

3. alcophosphamide:NAD+ oxidoreductase, EC 1.1.1.1
   Aldophosphamide + NADH + H+ <=> Alcophosphamide + NAD  (cytosol)
   Genes: bpw:WESB_2104 or bfr:BF1290

Genes: bpw:WESB_2104, bfr:BF1290

Subsystem: Drug metabolism - cytochrome P450